Organism: Saccharomyces cerevisiae S288C
Source: YMDB

Proteins:
Probable 1-acyl-sn-glycerol-3-phosphate acyltransferase (SLC1, YDL052C, P33333); Glycerol-3-phosphate O-acyltransferase 1 (GPT1, YBL011W, P32784); Glycerol-3-phosphate O-acyltransferase 2 (GPT2, YKR067W, P36148); Lysophospholipid acyltransferase (ALE1, YOR175C, Q08548); CDP-diacylglycerol--glycerol-3-phosphate 3-phosphatidyltransferase (PGS1, YCL004W, P25578); Phosphatidate cytidylyltransferase (CDS1, YBR029C, P38221); Cardiolipin synthase (CRD1, YDL142C, Q07560); Lipase 5 (TGL5, YOR081C, Q12043); Lipase 4 (TGL4, YKR089C, P36165); Phosphatidylglycerophosphatase GEP4, mitochondrial (GEP4, YHR100C, P38812); Taz1p (N1NWI7); Cld1p (N1P9W4); Mitochondrial distribution and morphology protein 35 (MDM35, YKL053C-A, O60200); Mitochondrial distribution and morphology protein 10 (MDM10, YAL010C, P18409); Maintenance of mitochondrial morphology protein 1 (MMM1, YLL006W, P41800); Mitochondrial distribution and morphology protein 34 (MDM34, YGL219C, P53083); Phosphatidate cytidylyltransferase, mitochondrial (TAM41, YGR046W, P53230); Protein UPS1, mitochondrial (UPS1, YLR193C, Q05776); Lysophosphatidic acid:oleoyl-CoA acyltransferase 1 (LOA1, YPR139C, Q06508); Mitochondrial distribution and morphology protein 12 (MDM12, YOL009C, Q92328)

Metabolites:
Coenzyme A; Glycerol 3-phosphate; Pyrophosphate; LPA(16:0/0:0); Cytidine triphosphate; Palmityl-CoA; Dihydroxyacetone phosphate; Cytidine monophosphate; NADPH; NADP; hexadec-2-enoyl-CoA; palmitoyl-CoA; hydron; water; phosphate; PA(16:0/16:1(9Z)); CL(12:0/15:1(11Z)/15:1(11Z)/18:1(11Z)); 1-MLCL(0:0/16:0/16:0/16:0); 2-MLCL(16:0/16:0/16:0/0:0); CDP-DG(12:0/15:1(11Z)); CDP-DG(15:1(11Z)/18:1(11Z)); PA(12:0/15:1(11Z)); PGP(16:0/16:0); PG(16:0/16:0); Glycerone phosphate

Reactions of these enzymes among the pathway's metabolites:
1. PA(12:0/15:1(11Z)) + Hydrogen Ion + Cytidine triphosphate => Pyrophosphate + CDP-DG(12:0/15:1(11Z)); enzyme: Phosphatidate cytidylyltransferase (CDS1), Phosphatidate cytidylyltransferase, mitochondrial (TAM41)
2. CDP-DG(12:0/15:1(11Z)) + Glycerol 3-phosphate => PGP(16:0/16:0) + Hydrogen Ion + Cytidine monophosphate; enzyme: CDP-diacylglycerol--glycerol-3-phosphate 3-phosphatidyltransferase (PGS1)
3. PGP(16:0/16:0) + water => phosphate + PG(16:0/16:0); enzyme: Phosphatidylglycerophosphatase GEP4, mitochondrial (GEP4)
4. PG(16:0/16:0) + CDP-DG(15:1(11Z)/18:1(11Z)) => Cytidine monophosphate + Hydrogen Ion + CL(12:0/15:1(11Z)/15:1(11Z)/18:1(11Z)); enzyme: Cardiolipin synthase (CRD1)
5. CL(12:0/15:1(11Z)/15:1(11Z)/18:1(11Z)) => 1-MLCL(0:0/16:0/16:0/16:0); enzyme: Cld1p (N1P9W4)
6. 2-MLCL(16:0/16:0/16:0/0:0) => CL(12:0/15:1(11Z)/15:1(11Z)/18:1(11Z)); enzyme: Taz1p (N1NWI7)

Pathway: Cardiolipin Biosynthesis CL(12:0/15:1(11Z)/15:1(11Z)/18:1(11Z)) (PW006933)